Starch and sucrose metabolism in Staphylococcus lugdunensis HKU09-01
Subsystem of AGORA 1.03 Staphylococcus lugdunensis HKU09-01, a genome-scale metabolic model of Staphylococcus lugdunensis HKU09-01. It holds 6 reactions and 6 genes.

- H2O + Sucrose 6-phosphate -> D-Fructose + D-Glucose 6-phosphate in the cytosol. beta-fructofuranosidase (EC 3.2.1.26), encoded by g.3016.peg.2361 or g.3016.peg.1604.
- 3-Phospho-D-glyceroyl phosphate + D-Glucose 1-phosphate <-> 3-Phospho-D-glycerate + Alpha-D-Glucose 1,6-bisphosphate in the cytosol. 3 phospho D glyceroyl phosphate alpha D glucose 1 phosphate 6 phosphotransferase, encoded by g.3016.peg.75.
- H2O + Maltose -> 2 D-glucose in the cytosol. Alpha-Glucosidase (EC 3.2.1.20), encoded by g.3016.peg.32.
- H2O + Maltose 6-phosphate -> D-Glucose 6-phosphate + D-glucose in the cytosol. maltose-6-phosphate hydrolase, no gene assigned.
- Acetyl-CoA + Maltose <-> Acetyl-maltose + CoA in the cytosol. maltose O-acetyltransferase (EC 2.3.1.79), encoded by g.3016.peg.1094.
- H2O + alpha,alpha-Trehalose 6-phosphate -> D-Glucose 6-phosphate + D-glucose in the cytosol. trehalose-6-phosphate hydrolase (EC 3.2.1.122, 3.2.1.93), encoded by g.3016.peg.1532.